SRR9220393.asm1 (Gibbons-Lab/2021_microbiome_course_data): Methylglyoxal Metabolism
Organism: an organism or community that the file does not name
8 reactions and 16 genes.
The model file names no subsystems; reactions are grouped by the subsystem or pathway that their identifiers have in BiGG, VMH, KEGG or MetaCyc, so a group may be only a fragment of its pathway.

1. Aminoacetone:oxygen oxidoreductase(deaminating)(flavin-containing), EC 1.4.3.21, 1.4.3.4, 1.4.3.6
   Aminoacetone + H2O + O2 → Hydrogen peroxide + Methylglyoxal + Ammonium  (cytosol)

2. Aldose reductase (methylglyoxal), EC 1.1.1.-
   H+ + Methylglyoxal + Nicotinamide adenine dinucleotide phosphate - reduced → Acetol cytosol + Nicotinamide adenine dinucleotide phosphate  (cytosol)
   Genes: k141_102_89 or k141_114_15 or k141_114_24 or k141_138_54 or k141_13_5 or k141_187_91 or k141_210_78 or k141_218_39 or k141_37_1

3. Glyoxalase III, EC 4.2.1.130
   H2O + Methylglyoxal → H+ + D-Lactate  (cytosol)
   Genes: k141_125_69

4. D-Lactaldehyde:NAD+ 1-oxidoreductase, EC 1.1.1.78, 1.1.1.79
   H+ + Methylglyoxal + Nicotinamide adenine dinucleotide - reduced → D-Lactaldehyde + Nicotinamide adenine dinucleotide  (cytosol)
   Genes: k141_114_24 or k141_218_39 or k141_4_51

5. Lacaldehyde reductase (R-propane-1,2-diol forming), EC 1.1.1.77
   H+ + D-Lactaldehyde + Nicotinamide adenine dinucleotide - reduced ⇌ (R)-Propane-1,2-diol + Nicotinamide adenine dinucleotide  (cytosol)
   Genes: k141_114_24 or k141_218_77

6. Lactoylglutathione lyase, EC 4.4.1.5
   Reduced glutathione + Methylglyoxal → (R)-S-Lactoylglutathione  (cytosol)
   Genes: k141_125_69 or k141_210_44 or k141_95_2

7. Hydroxyacylglutathione hydrolase, EC 3.1.2.6
   H2O + (R)-S-Lactoylglutathione → Reduced glutathione + H+ + D-Lactate  (cytosol)
   Genes: k141_125_69 or k141_187_86

8. Methylglyoxal synthase, EC 4.2.3.3
   Dihydroxyacetone phosphate → Methylglyoxal + Phosphate  (cytosol)
   Genes: k141_199_163 (can also be spontaneous)

Genes: k141_102_89, k141_114_15, k141_114_24, k141_138_54, k141_13_5, k141_187_91, k141_210_78, k141_218_39, k141_37_1, k141_125_69, k141_187_86, k141_4_51, k141_218_77, k141_210_44, k141_95_2, k141_199_163